Cardiolipin Biosynthesis CL(14:0/18:1(9Z)/20:4(5Z,8Z,11Z,14Z)/18:2(9Z,12Z)) (SMP0220979, PW222672)

Organism: Homo sapiens
Category: Metabolite Pathway / Metabolic

Summary
Cardiolipin (CL) is an important component of the inner mitochondrial membrane where it constitutes about 20% of the total lipid composition. It is essential for the optimal function of numerous enzymes that are involved in mitochondrial energy metabolism (Wikipedia). Cardiolipin biosynthesis occurs mainly in the mitochondria, but there also exists an alternative synthesis route for CDP-diacylglycerol that takes place in the endoplasmic reticulum. This second route may supplement this pathway. All membrane-localized enzymes are coloured dark green in the image. First, dihydroxyacetone phosphate (or glycerone phosphate) from glycolysis is used by the cytosolic enzyme glycerol-3-phosphate dehydrogenase [NAD(+)] to synthesize sn-glycerol 3-phosphate. Second, the mitochondrial outer membrane enzyme glycerol-3-phosphate acyltransferase esterifies an acyl-group to the sn-1 position of sn-glycerol 3-phosphate to form 1-acyl-sn-glycerol 3-phosphate (lysophosphatidic acid or LPA). Third, the enzyme 1-acyl-sn-glycerol-3-phosphate acyltransferase converts LPA into phosphatidic acid (PA or 1,2-diacyl-sn-glycerol 3-phosphate) by esterifying an acyl-group to the sn-2 position of the glycerol backbone. PA is then transferred to the inner mitochondrial membrane to continue cardiolipin synthesis. Fourth, magnesium-dependent phosphatidate cytidylyltransferase catalyzes the conversion of PA into CDP-diacylglycerol. Fifth, CDP-diacylglycerol--glycerol-3-phosphate 3-phosphatidyltransferase synthesizes phosphatidylglycerophosphate (PGP). Sixth, phosphatidylglycerophosphatase and protein-tyrosine phosphatase dephosphorylates PGP to form phosphatidylglycerol (PG). Last, cardiolipin synthase catalyzes the synthesis of cardiolipin by transferring a phosphatidyl group from a second CDP-diacylglycerol to PG. It requires a divalent metal cation cofactor.

Proteins
Glycerol-3-phosphate dehydrogenase [NAD(+)], cytoplasmic (GPD1, P21695); 1-Acyl-sn-glycerol-3-phosphate acyltransferase epsilon (AGPAT5, Q9NUQ2); Phosphatidate cytidylyltransferase 2 (CDS2, O95674); CDP-diacylglycerol--glycerol-3-phosphate 3-phosphatidyltransferase, mitochondrial (PGS1, Q32NB8); Phosphatidylglycerophosphatase and protein-tyrosine phosphatase 1 (PTPMT1, Q8WUK0); Cardiolipin synthase (CRLS1, Q9UJA2); Glycerol-3-phosphate acyltransferase

Genes in the diagram
GPAM

Metabolites
CDP-DG(14:0/18:1(9Z)); Coenzyme A; Cytidine monophosphate; Cytidine triphosphate; Dihydroxyacetone phosphate; Glycerol 3-phosphate; Hydrogen Ion; LysoPA(14:0/0:0); NAD; NADH; Oleoyl-CoA; PA(14:0/18:1(9Z)); PG(16:0/16:0); PGP(14:0/18:1(9Z)); Phosphate; Pyrophosphate; Tetradecanoyl-CoA ; Water

Reactions among these elements
1. Dihydroxyacetone phosphate + NADH => Glycerol 3-phosphate + NAD; enzyme: Glycerol-3-phosphate dehydrogenase [NAD(+)], cytoplasmic (GPD1)
2. CDP-DG(14:0/18:1(9Z)) + Glycerol 3-phosphate => PGP(14:0/18:1(9Z)) + Cytidine monophosphate; enzyme: CDP-diacylglycerol--glycerol-3-phosphate 3-phosphatidyltransferase, mitochondrial
3. Tetradecanoyl-CoA  + Glycerol 3-phosphate => Coenzyme A + LysoPA(14:0/0:0); enzyme: Glycerol-3-phosphate acyltransferase (GPAM), glycerol-3-phosphate acyltransferase
4. LysoPA(14:0/0:0) + Oleoyl-CoA => Coenzyme A + PA(14:0/18:1(9Z)); enzyme: 1-Acyl-sn-glycerol-3-phosphate acyltransferase epsilon

References
PMID 16678169, PMID 21173190, PMID 22409430, PMID 18238778, PMID 16460752, PMID 24549054, PMID 7772607, PMID 14702039, PMID 17974005